Pathway: Nonribosomal peptide structures - Bacillus amyloliquefaciens LL3
KEGG pathway bql01054
Organism: Bacillus amyloliquefaciens LL3 (Prokaryotes > Bacteria > Bacilli > Bacillus)
The steps and any description are KEGG's general ones. This genome's genes are matched to them by orthology.
Class: Metabolism > Metabolism of terpenoids and polyketides

## Genes
  srfA (LL3_00321): non-ribosomal surfactin synthetase SrfAA [K15654]
  LL3_00322: nonribosomal surfactin synthetase SrfAB [K15655]
  LL3_00323: nonribosomal surfactin synthetase C [K15656]
  ituA (LL3_02002): iturin A synthetase A [K15661]
  ituB (LL3_02001): iturin A synthetase B [K15662]
  ituC (LL3_02000): iturin A synthetase C [K15663]
  fenD (LL3_02028): nonribosomal fengycin synthesis [K15667]
  fenE (LL3_02027): nonribosomal fengycin synthesis [K15668]
